HOT1A3_ProkkaAnnotation_gapfill_model_SEED_model (wosnat/HOT1A3-model): Pentose and glucuronate interconversions
Organism: an organism or community that the file does not name
10 reactions and 7 genes.
The model file names no subsystems; reactions are grouped by the subsystem or pathway that their identifiers have in BiGG, VMH, KEGG or MetaCyc, so a group may be only a fragment of its pathway.

1. 5-Dehydro-4-deoxy-D-glucuronate ketol-isomerase, EC 5.3.1.17
   5-Dehydro-4-deoxy-D-glucuronate <=> 2,5-Diketo-3-deoxy-D-gluconate  (cytosol_0)
   Genes: ACZ81_RS11850

2. 2-Dehydro-3-deoxy-D-gluconate:NAD+ 5-oxidoreductase, EC 1.1.1.125, 1.1.1.127
   NAD + 2-keto-3-deoxygluconate <=> NADH + H+ + 2,5-Diketo-3-deoxy-D-gluconate  (cytosol_0)
   Genes: ACZ81_RS11845

3. UTP:alpha-D-glucose-1-phosphate uridylyltransferase, EC 2.7.7.9
   UTP + Glucose-1-phosphate => PPi + UDP-glucose  (cytosol_0)
   Genes: ACZ81_RS04730

4. UDP glucose NAD plus 6 oxidoreductase, EC 1.1.1.22
   H2O + 2 NAD + UDP-glucose <=> 2 NADH + 3 H+ + UDPglucuronate  (cytosol_0)
   Genes: ACZ81_RS17035

5. D Galacturonate aldose ketose isomerase, EC 5.3.1.12
   D-Galacturonate <=> D-Tagaturonate  (cytosol_0)
   Genes: ACZ81_RS11880

6. D-Galacturonate aldose-ketose-isomerase, EC 5.3.1.12
   galacturonate <=> D-Tagaturonate  (cytosol_0)
   Genes: ACZ81_RS11880

7. L-ribulose-5-phosphate 3-epimerase, EC 5.-.-.-, 5.1.3.1, 5.1.3.22
   L-ribulose-5-phosphate <=> L-Xylulose 5-phosphate  (cytosol_0)
   Genes: ACZ81_RS01925

8. D altronate hydro lyase 2 dehydro 3 deoxy D gluconate forming, EC 4.2.1.7
   D-Altronate => H2O + 2-keto-3-deoxygluconate  (cytosol_0)
   Genes: ACZ81_RS11875

9. D glucuronate aldose ketose isomerase, EC 5.3.1.12
   Glucuronate <=> D-Fructuronate  (cytosol_0)
   Genes: ACZ81_RS11880

10. D-glucuronate aldose-ketose-isomerase, EC 5.3.1.12
   beta-D-Glucuronic acid <=> D-Fructuronate  (cytosol_0)
   Genes: ACZ81_RS11880

Genes: ACZ81_RS17035, ACZ81_RS11850, ACZ81_RS04730, ACZ81_RS11845, ACZ81_RS11880, ACZ81_RS01925, ACZ81_RS11875